Membrane Lipid Metabolism in an organism or community that the file does not name
Subsystem of 947_or_mb1_mdr_rdr_dp_mb2_lib_bz_fix (JorgeAEP/JorgeEspejel_MasterThesis), a genome-scale metabolic model of an organism or community that the file does not name. It holds 46 reactions and 16 genes.
The model file names no subsystems; reactions are grouped by the subsystem or pathway that their identifiers have in BiGG, VMH, KEGG or MetaCyc, so a group may be only a fragment of its pathway.

1. 3-ketoacyl-CoA thiolase
   3-Oxododecanoyl-CoA + CoA → Acetyl-CoA + Decanoyl-CoA (n-C10:0CoA)  (cytosol)
   Genes: BCAAOG_02220

2. Acetyl-CoA C-acetyltransferase, EC 2.3.1.9
   2 Acetyl-CoA ⇌ Acetoacetyl-CoA + CoA  (cytosol)
   Genes: BCAAOG_00615 or BCAAOG_02220 or BCAAOG_02456

3. 3-hydroxyacyl-CoA dehydrogenase (acetoacetyl-CoA), EC 1.1.1.35
   Acetoacetyl-CoA + H+ + NADH ⇌ (S)-3-Hydroxybutanoyl-CoA + NAD+  (cytosol)
   Genes: BCAAOG_02308

4. 3-hydroxyacyl-CoA dehydratase (3-hydroxybutanoyl-CoA), EC 4.2.1.150, 4.2.1.17, 4.2.1.55
   (S)-3-Hydroxybutanoyl-CoA ⇌ Crotonoyl-CoA + H2O  (cytosol)
   Genes: BCAAOG_02825 or BCAAOG_03350

5. Acyl-CoA dehydrogenase (butanoyl-CoA)
   Crotonoyl-CoA + FADH2 → Butanoyl-CoA + FAD  (cytosol)
   Genes: BCAAOG_03057

6. Acetyl-CoA C-acyltransferase (butanoyl-CoA) (r), EC 2.3.1.16, 2.3.1.9
   Acetyl-CoA + Butanoyl-CoA ⇌ 3-Oxohexanoyl-CoA + CoA  (cytosol)

7. 3-ketoacyl-CoA thiolase
   3-Oxohexanoyl-CoA + CoA → Acetyl-CoA + Butanoyl-CoA  (cytosol)
   Genes: BCAAOG_02220

8. Acetyl-CoA C-acyltransferase (hexanoyl-CoA) (r), EC 2.3.1.9
   Acetyl-CoA + Hexanoyl-CoA (n-C6:0CoA) ⇌ 3-Oxooctanoyl-CoA + CoA  (cytosol)

9. 3-ketoacyl-CoA thiolase
   3-Oxooctanoyl-CoA + CoA → Acetyl-CoA + Hexanoyl-CoA (n-C6:0CoA)  (cytosol)
   Genes: BCAAOG_02220

10. Acetyl-CoA C-acyltransferase (octanoyl-CoA) (r), EC 2.3.1.16, 2.3.1.9
   Acetyl-CoA + Octanoyl-CoA (n-C8:0CoA) ⇌ 3-Oxodecanoyl-CoA + CoA  (cytosol)

11. 3-ketoacyl-CoA thiolase
   3-Oxodecanoyl-CoA + CoA → Acetyl-CoA + Octanoyl-CoA (n-C8:0CoA)  (cytosol)
   Genes: BCAAOG_02220

12. Acetyl-CoA acyltransferase (hexadecanoyl-CoA), (r)
   3-Oxooctadecanoyl-CoA + CoA ⇌ Acetyl-CoA + Palmitoyl-CoA (n-C16:0CoA)  (cytosol)
   Genes: BCAAOG_02220

13. Acetyl-CoA carboxylase, EC 6.4.1.2
   Acetyl-CoA + ATP + Bicarbonate → ADP + H+ + Malonyl CoA + Phosphate  (cytosol)
   Genes: BCAAOG_03110 or BCAAOG_03478 or (BCAAOG_03110 and BCAAOG_03478) or (BCAAOG_02975 and BCAAOG_03377 and BCAAOG_03478) or (BCAAOG_02975 and BCAAOG_03377 and BCAAOG_03478 and BCAAOG_03479)

14. Acetyl-CoA:oxalate CoA-transferase
   Acetyl-CoA + Oxalate ⇌ Acetate + Oxalyl-CoA  (cytosol)
   Genes: BCAAOG_01688

15. Acetyl-CoA C-acyltransferase (3-oxovaleryl-CoA)
   Acetyl-CoA + Propanoyl-CoA ⇌ 3-Ocopentanoyl-CoA + CoA  (cytosol)
   Genes: BCAAOG_02220

16. 3-hydroxyacyl-CoA dehydrogenase (3-hydroxyacyl-CoA dehydrogenase (3-oxovaleryl-CoA))
   3-Ocopentanoyl-CoA + H+ + NADH ⇌ 3-Hydroxypentoyl-CoA + NAD+  (cytosol)
   Genes: BCAAOG_02308

17. 3-hydroxyacyl-CoA dehydratase (3-hydroxypentanoyl-CoA)
   3-Hydroxypentoyl-CoA ⇌ H2O + Pent-2-enoyl-CoA  (cytosol)
   Genes: BCAAOG_02825 or BCAAOG_03350

18. Acyl-CoA dehydrogenase (hexadecanoyl-CoA), EC 1.3.3.6, 1.3.8.7, 1.3.8.8, 1.3.8.9, 1.3.99.-, 1.3.99.3
   FAD + Palmitoyl-CoA (n-C16:0CoA) ⇌ FADH2 + Trans-Hexadec-2-enoyl-CoA  (cytosol)
   Genes: BCAAOG_02582 or BCAAOG_02758 or BCAAOG_03057

19. 3-cis-2-trans-enoyl-CoA isomerase, EC 5.3.3.8
   Hexadecenoyl-CoA (n-C16:1CoA) ⇌ Trans-Hexadec-2-enoyl-CoA  (cytosol)
   Genes: BCAAOG_03350

20. 3-hydroxyacyl-CoA dehydratase (3-hydroxyhexadecanoyl-CoA), EC 4.2.1.17, 4.2.1.74
   (S)-3-Hydroxyhexadecanoyl-CoA ⇌ H2O + Trans-Hexadec-2-enoyl-CoA  (cytosol)
   Genes: BCAAOG_02825 or BCAAOG_03350

21. Acyl-CoA dehydrogenase (octanoyl-CoA), EC 1.3.3.6, 1.3.8.7, 1.3.8.8, 1.3.99.-, 1.3.99.3
   FAD + Octanoyl-CoA (n-C8:0CoA) ⇌ FADH2 + Trans-Oct-2-enoyl-CoA  (cytosol)
   Genes: BCAAOG_02582 or BCAAOG_02758 or BCAAOG_03057

22. 3-hydroxyacyl-CoA dehydratase (3-hydroxyoctanoyl-CoA), EC 4.2.1.17, 4.2.1.74
   (S)-3-Hydroxyoctanoyl-CoA ⇌ H2O + Trans-Oct-2-enoyl-CoA  (cytosol)
   Genes: BCAAOG_02825 or BCAAOG_03350

23. 3-hydroxyacyl-CoA dehydrogenase (3-oxodecanoyl-CoA), EC 1.1.1.211, 1.1.1.35
   3-Oxodecanoyl-CoA + H+ + NADH ⇌ (S)-3-Hydroxydecanoyl-CoA + NAD+  (cytosol)
   Genes: BCAAOG_02308

24. 3-hydroxyacyl-CoA dehydratase (3-hydroxydecanoyl-CoA), EC 4.2.1.17, 4.2.1.74
   (S)-3-Hydroxydecanoyl-CoA ⇌ Trans-Dec-2-enoyl-CoA + H2O  (cytosol)
   Genes: BCAAOG_02825 or BCAAOG_03350

25. Acyl-CoA dehydrogenase (decanoyl-CoA), EC 1.3.99.3
   Decanoyl-CoA (n-C10:0CoA) + FAD ⇌ Trans-Dec-2-enoyl-CoA + FADH2  (cytosol)
   Genes: BCAAOG_02574 or BCAAOG_02582 or BCAAOG_02758 or BCAAOG_03057

26. Acyl-CoA dehydrogenase (hexanoyl-CoA), EC 1.3.99.3
   FAD + Hexanoyl-CoA (n-C6:0CoA) ⇌ FADH2 + Trans-Hex-2-enoyl-CoA  (cytosol)
   Genes: BCAAOG_02582 or BCAAOG_02758 or BCAAOG_03057

27. 3-hydroxyacyl-CoA dehydratase (3-hydroxyhexanoyl-CoA), EC 4.2.1.17, 4.2.1.74
   (S)-3-Hydroxyhexanoyl-CoA ⇌ H2O + Trans-Hex-2-enoyl-CoA  (cytosol)
   Genes: BCAAOG_02825 or BCAAOG_03350

28. 3-hydroxyacyl-CoA dehydrogenase (3-oxooctanoyl-CoA), EC 1.1.1.211, 1.1.1.35
   3-Oxooctanoyl-CoA + H+ + NADH ⇌ (S)-3-Hydroxyoctanoyl-CoA + NAD+  (cytosol)
   Genes: BCAAOG_02308

29. Acyl-CoA dehydrogenase (butanoyl-CoA), EC 1.3.3.6, 1.3.8.1, 1.3.8.7, 1.3.99.-, 1.3.99.3
   Butanoyl-CoA + FAD → Crotonoyl-CoA + FADH2  (cytosol)
   Genes: BCAAOG_02582 or BCAAOG_03057

30. 3-hydroxyacyl-CoA dehydrogenase (3-oxohexanoyl-CoA), EC 1.1.1.211, 1.1.1.35
   3-Oxohexanoyl-CoA + H+ + NADH ⇌ (S)-3-Hydroxyhexanoyl-CoA + NAD+  (cytosol)
   Genes: BCAAOG_02308

31. 3-ketoacyl-CoA thiolase, EC 2.3.1.9
   Acetoacetyl-CoA + CoA → 2 Acetyl-CoA  (cytosol)
   Genes: BCAAOG_02220

32. 3-ketoacyl-CoA thiolase
   3-Oxohexadecanoyl-CoA + CoA → Acetyl-CoA + Tetradecanoyl-CoA (n-C14:0CoA)  (cytosol)
   Genes: BCAAOG_02220

33. Acyl-CoA dehydrogenase (tetradecanoyl-CoA), EC 1.3.3.6, 1.3.8.7, 1.3.8.8, 1.3.8.9, 1.3.99.-, 1.3.99.3
   FAD + Tetradecanoyl-CoA (n-C14:0CoA) ⇌ FADH2 + Trans-Tetradec-2-enoyl-CoA  (cytosol)
   Genes: BCAAOG_02574 or BCAAOG_02582 or BCAAOG_02758 or BCAAOG_03057

34. 3-cis-2-trans-enoyl-CoA isomerase, EC 5.3.3.8
   Tetradecenoyl-CoA (n-C14:1CoA) ⇌ Trans-Tetradec-2-enoyl-CoA  (cytosol)
   Genes: BCAAOG_03350

35. 3-hydroxyacyl-CoA dehydratase (3-hydroxytetradecanoyl-CoA), EC 4.2.1.17, 4.2.1.74
   (S)-3-Hydroxytetradecanoyl-CoA ⇌ H2O + Trans-Tetradec-2-enoyl-CoA  (cytosol)
   Genes: BCAAOG_02825 or BCAAOG_03350

36. 3-ketoacyl-CoA thiolase
   3-Oxotetradecanoyl-CoA + CoA → Acetyl-CoA + Dodecanoyl-CoA (n-C12:0CoA)  (cytosol)
   Genes: BCAAOG_02220

37. Acyl-CoA dehydrogenase (dodecanoyl-CoA), EC 1.3.3.6, 1.3.8.7, 1.3.8.8, 1.3.99.-, 1.3.99.3
   Dodecanoyl-CoA (n-C12:0CoA) + FAD ⇌ Trans-Dodec-2-enoyl-CoA + FADH2  (cytosol)
   Genes: BCAAOG_02574 or BCAAOG_02582 or BCAAOG_02758 or BCAAOG_03057

38. 3-hydroxyacyl-CoA dehydratase (3-hydroxydodecanoyl-CoA), EC 4.2.1.17, 4.2.1.74
   (S)-3-Hydroxydodecanoyl-CoA ⇌ Trans-Dodec-2-enoyl-CoA + H2O  (cytosol)
   Genes: BCAAOG_02825 or BCAAOG_03350

39. Acyl-CoA dehydrogenase (octadecanoyl-CoA)
   FAD + Stearoyl-CoA (n-C18:0CoA) ⇌ FADH2 + Trans-Octadec-2-enoyl-CoA  (cytosol)
   Genes: BCAAOG_02582 or BCAAOG_02758 or BCAAOG_03057

40. 3-cis-2-trans-enoyl-CoA isomerase, EC 5.3.3.8
   Octadecenoyl-CoA (n-C18:1CoA) ⇌ Trans-Octadec-2-enoyl-CoA  (cytosol)
   Genes: BCAAOG_03350

41. 3-hydroxyacyl-CoA dehydratase (3-hydroxyoctadecanoyl-CoA), EC 4.2.1.134, 4.2.1.17
   (S)-3-Hydroxyoctadecanoyl-CoA ⇌ H2O + Trans-Octadec-2-enoyl-CoA  (cytosol)
   Genes: BCAAOG_02825 or BCAAOG_03350

42. 3-hydroxyacyl-CoA dehydrogenase (3-oxododecanoyl-CoA), EC 1.1.1.211, 1.1.1.35
   3-Oxododecanoyl-CoA + H+ + NADH ⇌ (S)-3-Hydroxydodecanoyl-CoA + NAD+  (cytosol)
   Genes: BCAAOG_02308

43. 3-hydroxyacyl-CoA dehydrogenase (3-oxotetradecanoyl-CoA), EC 1.1.1.211, 1.1.1.35
   3-Oxotetradecanoyl-CoA + H+ + NADH ⇌ (S)-3-Hydroxytetradecanoyl-CoA + NAD+  (cytosol)
   Genes: BCAAOG_02308

44. 3-hydroxyacyl-CoA dehydrogenase (3-oxohexadecanoyl-CoA), EC 1.1.1.211, 1.1.1.35
   3-Oxohexadecanoyl-CoA + H+ + NADH ⇌ (S)-3-Hydroxyhexadecanoyl-CoA + NAD+  (cytosol)
   Genes: BCAAOG_02308

45. 3-hydroxyacyl-CoA dehydrogenase (3-oxooctadecanoyl-CoA), peroxisomal, EC 1.1.1.35
   3-Oxooctadecanoyl-CoA + H+ + NADH ⇌ (S)-3-Hydroxyoctadecanoyl-CoA + NAD+  (cytosol)
   Genes: BCAAOG_02308

46. 3-hydroxyacyl-CoA dehydrogenase (3-oxooctadecanoyl-CoA), EC 1.1.1.35
   (S)-3-Hydroxyoctadecanoyl-CoA + NAD+ → 3-Oxooctadecanoyl-CoA + H+ + NADH  (cytosol)
   Genes: BCAAOG_02825